Geraniol degradation in Stenotrophomonas maltophilia (strain R551-3)
Subsystem of Path2Models BMID000000141139, a genome-scale metabolic model of Stenotrophomonas maltophilia (strain R551-3). It holds 11 reactions and 7 genes.
The model assigns no subsystems; reactions are grouped by the KEGG pathway of their KEGG reaction, so a group may be only a fragment of its pathway. Arrows are two-way because the pipeline did not curate directions.

- CoA + 5-methyl-3-oxo-4-hexenoyl-CoA <-> acetyl-CoA(4-) + 3-methylbut-2-enoyl-CoA in the intracellular. 3-methylcrotonyl-CoA:acetyl-CoA C-acyltransferase (EC 2.3.1.16), encoded by Smal_1653.
- CoA + 7-methyl-3-oxooct-6-enoyl-CoA OK <-> acetyl-CoA(4-) + 5-methylhex-4-enoyl-CoA in the intracellular. 7-methyl-3-oxo-6-octenoyl-CoA:acetyl-CoA C-acyltransferase (EC 2.3.1.-, 2.3.1.16), encoded by Smal_1653.
- FADH2 + (2E)-5-methylhexa-2,4-dienoyl-CoA <-> 5-methylhex-4-enoyl-CoA + FAD in the intracellular. R08092 (EC 1.3.99.-), encoded by Smal_0220 or Smal_2609 or Smal_2777.
- H2O + (2E)-5-methylhexa-2,4-dienoyl-CoA <-> 3-hydroxy-5-methylhex-4-enoyl-CoA in the intracellular. 3-hydroxy-5-methylhex-4-enoyl-CoA hydro-lyase (EC 4.2.1.-, 4.2.1.17), encoded by Smal_2982.
- H(+) + NADH(2-) + 5-methyl-3-oxo-4-hexenoyl-CoA <-> 3-hydroxy-5-methylhex-4-enoyl-CoA + NAD(+) in the intracellular. 3-hydroxy-5-methylhex-4-enoyl-CoA:NAD+ oxidoreductase (EC 1.1.1.35), encoded by Smal_2982.
- H2O + (R)-(+)-citronellal + NAD(+) <-> H(+) + H(+) + NADH(2-) + citronellate in the intracellular. R08087 (EC 1.2.1.-), encoded by Smal_3295.
- H2O + (S)-(-)-citronellal + NAD(+) <-> H(+) + H(+) + NADH(2-) + citronellate in the intracellular. R08096 (EC 1.2.1.-), encoded by Smal_3295.
- (R)-(+)-citronellol + NAD(+) <-> H(+) + NADH(2-) + (R)-(+)-citronellal in the intracellular. alcohol dehydrogenase [NAD(P)+] (EC 1.1.1.-), encoded by Smal_3295.
- H(+) + (R)-(+)-citronellal + NADPH <-> NADP(+) + (R)-(+)-citronellol in the intracellular. R08084 (EC 1.1.1.183), encoded by Smal_3295.
- H(+) + NADH(2-) + (S)-(-)-citronellal <-> NAD(+) + (S)-(-)-citronellol in the intracellular. alcohol dehydrogenase [NAD(P)+] (EC 1.1.1.-), encoded by Smal_3295.
- 4 H(+) + acetate + 7-methyl-3-oxooct-6-enoyl-CoA OK <-> 4 H(+) + 3-hydroxy-3-(4-methylpent-3-en-1-yl)glutaryl-CoA(5-) in the intracellular. 3-hydroxy-3-(4-methylpent-3-en-1-yl)glutaryl-CoA acetate-lyase (7-methyl-3-oxooct-6-enoyl-CoA-forming) (EC 4.1.3.26, 4.1.3.4), encoded by Smal_1800.

Genes: Smal_1653, Smal_2982, Smal_0220, Smal_2609, Smal_2777, Smal_3295, Smal_1800